259.5 (emmamglass/ProbioticsAndWomensHealth): Chloroalkane and chloroalkene degradation
Organism: Sphingobacterium thalpophilum
6 reactions and 17 genes.
The model file names no subsystems; reactions are grouped by the subsystem or pathway that their identifiers have in BiGG, VMH, KEGG or MetaCyc, so a group may be only a fragment of its pathway.
Identifiers like stha:NCTC11429_01394 are KEGG genes, often of other species, which seem to stand in for this genome's matching genes.

reaction | equation | compartment | EC | gene rule | PMID
rxn14089_c: cis-3-Chloro-2-propene-1-ol:NAD+ oxidoreductase | cis-3-Chloro-2-propene-1-ol + NAD <=> cis-3-Chloroallyl aldehyde + NADH + H+ | cytosol | 1.1.1.1 | stha:NCTC11429_01394 or hya:HY04AAS1_1631 or stha:NCTC11429_02458 or bpe:BP0777 or pek:FFJ24_001340 or mch:Mchl_3368 or ncl:C5F47_08205 or bcf:bcf_17305 or btk:BT9727_0165 | -
rxn06890_c: rxn06890 | H2O + cis-3-Chloroallyl aldehyde => cis-3-Chloroacrylic acid + 3 H+ | cytosol | 1.2.1.3 | stha:NCTC11429_02841 or sld:T261_0279 or stha:NCTC11429_04298 or stha:NCTC11429_00946 or sphn:BV902_16980 | -
rxn33272_c: Formaldehyde dehydrogenase | H2O + NAD + Formaldehyde <=> NADH + Formate + 2 H+ | cytosol | 1.2.1.46 | malk:MalAC0309_0109 | -
rxn03597_c: 2-Chloroethanol:Cytochrome C Oxidoreductase | 2-Chloroethanol + Pyrroloquinoline-quinone => 2-Chloroethanal + PQQH2 | cytosol | 1.1.2.8 | vbo:CKY39_11320 | -
rxn03598_c: Chloroacetaldehyde:NAD+ oxidoreductase | 2-Chloroethanal + H2O + NAD <=> Chloroacetic acid + NADH + 2 H+ | cytosol | 1.2.1.-, 1.2.1.3 | stha:NCTC11429_02841 or sld:T261_0279 or stha:NCTC11429_04298 or stha:NCTC11429_00946 or sphn:BV902_16980 | -
rxn06926_c: Reduced Ferredoxin:Acetylene Oxidoreductase (Atp-Hydrolysing) | Ethyne + H2O + ATP + H+ + Reducedferredoxin <=> Ethylene + ADP + Phosphate + Oxidizedferredoxin | cytosol | 1.18.6.1 | psor:RSJ16_04625 | -